Path2Models BMID000000141375: Carbon fixation in photosynthetic organisms
Organism: Yersinia pestis bv. Antiqua (strain Nepal516)
20 reactions and 23 genes.
The model assigns no subsystems; reactions are grouped by the KEGG pathway of their KEGG reaction, so a group may be only a fragment of its pathway. Arrows are two-way because the pipeline did not curate directions.

reaction | equation | compartment | EC | gene rule | PMID
D-fructose-1,6-bisphosphate D-glyceraldehyde-3-phosphate-lyase (glycerone-phosphate-forming) | D-fructofuranose 1,6-bisphosphate(4-) <-> D-glyceraldehyde 3-phosphate + glycerone phosphate | intracellular | 4.1.2.13 | YPN_3119 or YPN_3609 | -
D-glyceraldehyde-3-phosphate:NAD+ oxidoreductase (phosphorylating) | H(+) + NADH(2-) + 3-phosphonato-D-glyceroyl phosphate(4-) <-> D-glyceraldehyde 3-phosphate + NAD(+) + phosphate | intracellular | 1.2.1.12, 1.2.1.13, 1.2.1.59 | YPN_1623 | -
D-glyceraldehyde-3-phosphate aldose-ketose-isomerase | glycerone phosphate <-> D-glyceraldehyde 3-phosphate | intracellular | 5.3.1.1 | YPN_3763 | -
Sedoheptulose-7-phosphate:D-glyceraldehyde-3-phosphate glycolaldehyde transferase | sedoheptulose 7-phosphate(2-) + D-glyceraldehyde 3-phosphate <-> D-xylulose 5-phosphate(2-) + D-ribose 5-phosphate | intracellular | 2.2.1.1 | YPN_0779 or YPN_0780 or YPN_3123 | -
D-ribose-5-phosphate aldose-ketose-isomerase | D-ribulose 5-phosphate(2-) <-> D-ribose 5-phosphate | intracellular | 5.3.1.20, 5.3.1.6 | YPN_0741 or YPN_2686 or YPN_3114 | -
D-Ribulose-5-phosphate 3-epimerase | D-xylulose 5-phosphate(2-) <-> D-ribulose 5-phosphate(2-) | intracellular | 5.1.3.1 | YPN_3910 | -
ATP:D-ribulose-5-phosphate 1-phosphotransferase | H(+) + D-ribulose 1,5-bisphosphate(4-) + ADP <-> D-ribulose 5-phosphate(2-) + ATP | intracellular | 2.7.1.19 | YPN_3889 | -
D-Fructose 6-phosphate:D-glyceraldehyde-3-phosphate glycolaldehyde transferase | D-xylulose 5-phosphate(2-) + D-erythrose 4-phosphate(2-) <-> D-glyceraldehyde 3-phosphate + beta-D-fructofuranose 6-phosphate(2-) | intracellular | 2.2.1.1 | YPN_0779 or YPN_0780 or YPN_3123 | -
D-glyceraldehyde-3-phosphate:NADP+ oxidoreductase (phosphorylating) | H(+) + 3-phosphonato-D-glyceroyl phosphate(4-) + NADPH <-> NADP(+) + D-glyceraldehyde 3-phosphate + phosphate | intracellular | 1.2.1.13, 1.2.1.59 | YPN_1623 | -
(S)-Malate:NADP+ oxidoreductase(oxaloacetate-decarboxylating) | CO(2) + pyruvate + NADPH <-> NADP(+) + (S)-malate | intracellular | 1.1.1.38, 1.1.1.39, 1.1.1.40, 4.1.1.3 | YPN_1351 | -
(S)-malate:NAD+ oxidoreductase | H(+) + NADH(2-) + oxaloacetate <-> NAD(+) + (S)-malate | intracellular | 1.1.1.299, 1.1.1.37, 1.1.1.38 | YPN_3260 | -
(S)-malate:NAD+ oxidoreductase (decarboxylating) | NAD(+) + (S)-malate <-> NADH(2-) + CO(2) + pyruvate | intracellular | 1.1.1.38, 1.1.1.39, 1.1.1.40, 4.1.1.3 | YPN_2468 or YPN_1351 | -
ATP:oxaloacetate carboxy-lyase (transphosphorylating;phosphoenolpyruvate-forming) | CO(2) + ADP + phosphoenolpyruvate <-> ATP + oxaloacetate | intracellular | 4.1.1.49 | YPN_3927 or YPN_0040 | -
L-Aspartate:2-oxoglutarate aminotransferase | oxaloacetate + L-glutamate <-> 2-oxoglutarate + L-aspartate(1-) | intracellular | 2.6.1.1 | YPN_2567 or YPN_2152 | -
L-Alanine:2-oxoglutarate aminotransferase | pyruvate + L-glutamate <-> 2-oxoglutarate + L-alanine zwitterion | intracellular | 2.6.1.2 | YPN_2152 or YPN_2567 | -
phosphate:oxaloacetate carboxy-lyase (adding phosphate;phosphoenolpyruvate-forming) | H(+) + oxaloacetate + phosphate <-> CO(2) + H2O + phosphoenolpyruvate | intracellular | 4.1.1.31 | YPN_0040 or YPN_3927 | -
(S)-malate:NADP+ oxidoreductase | H(+) + oxaloacetate + NADPH <-> NADP(+) + (S)-malate | intracellular | 1.1.1.299, 1.1.1.82 | YPN_3260 | -
D-Fructose-1,6-bisphosphate 1-phosphohydrolase | H2O + D-fructofuranose 1,6-bisphosphate(4-) <-> beta-D-fructofuranose 6-phosphate(2-) + phosphate | intracellular | 3.1.3.11 | YPN_3264 or YPN_3759 or YPN_3770 | -
Sedoheptulose 1,7-bisphosphate D-glyceraldehyde-3-phosphate-lyase | D-erythrose 4-phosphate(2-) + glycerone phosphate <-> sedoheptulose 1,7-bisphosphate(4-) | intracellular | 4.1.2.-, 4.1.2.13 | YPN_3119 or YPN_3609 | -
ATP:3-phospho-D-glycerate 1-phosphotransferase | 3-phosphonato-D-glyceroyl phosphate(4-) + ADP <-> 3-phospho-D-glycerate + ATP | intracellular | 2.7.2.3 | YPN_3120 | -

Genes: YPN_3119, YPN_3609, YPN_1623, YPN_3763, YPN_3264, YPN_3759, YPN_3770, YPN_3120, YPN_3927, YPN_0040, YPN_3260, YPN_0779, YPN_0780, YPN_3123, YPN_0741, YPN_2686, YPN_3114, YPN_3910, YPN_2567, YPN_2152, YPN_2468, YPN_1351, YPN_3889